model_1 (rafaefarrukh/BSc_Thesis): NAD Metabolism
Organism: an organism or community that the file does not name
3 reactions and 4 genes.
The model file names no subsystems; reactions are grouped by the subsystem or pathway that their identifiers have in BiGG, VMH, KEGG or MetaCyc, so a group may be only a fragment of its pathway.

reaction | equation | compartment | EC | gene rule | PMID
Deamino-NAD+ nucleotidohydrolase | Deamino-NAD+ + H2O => AMP + 2 H+ + Nicotinate D-ribonucleotide | cytosol | 3.6.1.22, 3.6.1.9 | BHNFPM_02955 | -
Nicotinate-mononucleotide adenylyltransferase | ATP + Deamino-NAD+ + L-Glutamine + H2O => AMP + L-Glutamate + H+ + Nicotinamide adenine dinucleotide + Diphosphate | cytosol | 6.3.5.1 | BHNFPM_03047 | -
Purine nucleoside phosphorylase | Phosphate + N Ribosylnicotinamide <=> H+ + Nicotinamide + Alpha-D-Ribose 1-phosphate | cytosol | 2.4.2.1 | BHNFPM_02595 or BHNFPM_02781 | -